A KEGG organism pathway
Organism: Salmonella enterica subsp. enterica serovar Newport USMARC-S3124.1 (Prokaryotes > Bacteria > Enterobacteria > Salmonella)
Derived from the reference map by orthology, which does not show that the pathway is active here.

Genes:
  SN31241_36230: Aec1 [K13735]
  SN31241_39750: Cell invasion protein sipD [K13287]
  SN31241_39760: Cell invasion protein sipC [K13286]
  SN31241_39770: Cell invasion protein sipB [K13285]
  SN31241_40440: Secreted effector protein sopD [K13739]
  SN31241_39740: Cell invasion protein sipA [K13284]
  SN31241_39700: Secreted effector protein sptP [K13740]
  SN31241_29420: Guanine nucleotide exchange factor sopE [K13741]
  SN31241_21590: Inositol phosphate phosphatase sopB [K13085; EC 3.1.3.78]

Name of this pathway: Bacterial invasion of epithelial cells - Salmonella enterica subsp. enterica serovar Newport USMARC-S3124.1
KEGG pathway senn05100
Class: Human Diseases > Infectious disease: bacterial
